Anaerotruncus_SEED_model (itsamit/BovineGut): Glutathione metabolism
Organism: an organism or community that the file does not name
6 reactions and 8 genes.
The model file names no subsystems; reactions are grouped by the subsystem or pathway that their identifiers have in BiGG, VMH, KEGG or MetaCyc, so a group may be only a fragment of its pathway.

reaction | equation | compartment | EC | gene rule | PMID
rxn00650_c0: L cysteinylglycine dipeptidase | H2O + Cys-Gly ⇌ Glycine + L-Cysteine | cytosol_0 | 3.4.11.1, 3.4.11.2, 3.4.11.23 | fig|6666666.1104744.peg.65 or fig|6666666.1104744.peg.469 | -
rxn00351_c0: gamma-L-Glutamyl-L-cysteine:glycine ligase (ADP-forming) | Glycine + ATP + gamma-Glutamylcysteine → Phosphate + ADP + H+ + GSH | cytosol_0 | 6.3.2.3 | unknown gene | -
rxn00205_c0: Glutathione:hydrogen-peroxide oxidoreductase | H2O2 + 2 GSH → 2 H2O + Oxidized glutathione | cytosol_0 | 1.11.1.9 | fig|6666666.1104744.peg.656 or fig|6666666.1104744.peg.3428 or fig|6666666.1104744.peg.3428 or fig|6666666.1104744.peg.656 | -
rxn06060_c0: Thiosulfate:thiol sulfurtransferase | 2 GSH + H2S2O3 ⇌ H+ + Sulfite + Oxidized glutathione + H2S | cytosol_0 | 2.8.1.3 | fig|6666666.1104744.peg.1859 or fig|6666666.1104744.peg.1120 | -
rxn00646_c0: L-Glutamate:L-cysteine gamma-ligase (ADP-forming) | ATP + L-Glutamate + L-Cysteine → ADP + Phosphate + H+ + gamma-Glutamylcysteine | cytosol_0 | 6.3.2.2 | fig|6666666.1104744.peg.2618 | -
rxn00186_c0: 5 oxo L proline amidohydrolase ATP hydrolysing | 2 H2O + ATP + 5-Oxoproline → ADP + Phosphate + L-Glutamate + H+ | cytosol_0 | 3.5.2.9 | fig|6666666.1104744.peg.1349 | -

Genes: fig|6666666.1104744.peg.2618, fig|6666666.1104744.peg.65, fig|6666666.1104744.peg.469, fig|6666666.1104744.peg.656, fig|6666666.1104744.peg.3428, fig|6666666.1104744.peg.1349, fig|6666666.1104744.peg.1859, fig|6666666.1104744.peg.1120